One subsystem of Gut microbiome atlas model msp_0011, a genome-scale metabolic model of Bacteroides thetaiotaomicron (metagenomic species pangenome msp_0011): 11 reactions.
The model file names no subsystems; reactions are grouped by the subsystem or pathway that their identifiers have in BiGG, VMH, KEGG or MetaCyc, so a group may be only a fragment of its pathway.

- H2O + L-Tryptophan → NH3 + Pyruvate + indol in the cytosol. L-Tryotophan indole-lyase (deaminating) (EC 4.1.99.1), no gene assigned.
- H2O + Formylanthranilate ⇌ Formate + H+ + Anthranilate in the cytosol. N-Formylanthranilate amidohydrolase (EC 3.5.1.9), no gene assigned.
- H2O + N-Formylkynurenine ⇌ Formate + H+ + L-Kynurenine in the cytosol. N-Formyl-L-kynurenine amidohydrolase (EC 3.5.1.9), no gene assigned.
- H2O + 5-Hydroxy-N-formylkynurenine ⇌ Formate + H+ + 5-Hydroxykynurenine in the cytosol. Aryl-formylamine amidohydrolase (EC 3.5.1.9), no gene assigned.
- H2O + NAD + Indoleacetaldehyde → NADH + 2 H+ + Indoleacetate in the cytosol. Indole-3-acetaldehyde:NAD+ oxidoreductase (EC 1.2.1.3), no gene assigned.
- 2 H2O + 3-Indoleacetonitrile ⇌ NH3 + Indoleacetate in the cytosol. 3-Indoleacetonitrile aminohydrolase (EC 3.5.5.1), no gene assigned.
- H2O + Indole-3-acetamide → NH3 + Indoleacetate in the cytosol. Indole-3-acetamide amidohydrolase (EC 3.5.1.4), no gene assigned.
- S-Adenosyl-L-methionine + N-Acetylserotonin → S-Adenosyl-homocysteine + H+ + Melatonin in the cytosol. S-Adenosyl-L-homocysteine:N-acetylserotonin O-methyltransferase (EC 2.1.1.4), no gene assigned.
- H2O + NAD + 5-Hydroxyindoleacetaldehyde → NADH + 2 H+ + 5-Hydroxyindoleacetate in the cytosol. 5-Hydroxyindoleacetaldehyde:NAD+ oxidoreductase (EC 1.2.1.3), no gene assigned.
- S-Adenosyl-L-methionine + 5-Hydroxyindoleacetate → S-Adenosyl-homocysteine + H+ + 5-Methoxyindoleacetate in the cytosol. S-Adenosyl-L-methionine:N-acetylserotonin O-methyltransferase (EC 2.1.1.4), no gene assigned.
- 4 O2 + 2 3-Hydroxyanthranilate → 2 H2O2 + 2 O2- + Cinnavalininate in the cytosol. Hydorogen-peroxide:hydrogen-peroxide oxidoreductase (EC 1.11.1.6), no gene assigned.

Subsystem: Tryptophan metabolism